Reactions with no subsystem in Treponema pallidum subsp. pertenue (strain Samoa D)
Subsystem of Path2Models BMID000000140755, a genome-scale metabolic model of Treponema pallidum subsp. pertenue (strain Samoa D). It holds 1 reaction.

- glycine + L-tyrosine zwitterion + L-aspartate(1-) + L-lysinium(1+) + L-threonine zwitterion + L-isoleucine zwitterion + L-leucine zwitterion + L-valine zwitterion + L-argininium(1+) + L-asparagine zwitterion + glutamate(1-) + L-glutamine zwitterion + L-proline + L-histidine zwitterion + L-alanine zwitterion + L-serine + L-cysteine zwitterion + L-methionine zwitterion + L-phenylalanine + L-tryptophan zwitterion + AMP + GMP(3-) + CMP + UMP(2-) + dAMP + dGMP(2-) + dCMP(2-) + dTMP + glycogen + ATP => ADP + phosphate + biomass in the biomass. BIOMASS_REACTION, no gene assigned.